Propanoate metabolism in an organism or community that the file does not name
Subsystem of Mergem of iABA974 (mergem v1.1.0) (AzizBenA/iABA974_SoF1_GEM), a genome-scale metabolic model of an organism or community that the file does not name. It holds 6 reactions and 7 genes.
The model file names no subsystems; reactions are grouped by the subsystem or pathway that their identifiers have in BiGG, VMH, KEGG or MetaCyc, so a group may be only a fragment of its pathway.

1. Acetyl-CoA synthase (propionate) (ACS2), EC 6.2.1.17
   ATP + CoA + Propionate (n-C3:0) → AMP + Propanoyl-CoA + Diphosphate  (cytosol)
   Genes: AAFOLC_07420 or AAFOLC_16545 or AAFOLC_17955

2. PACPT_1
   CoA + Propionyladenylate ⇌ AMP + Propanoyl-CoA + H+  (cytosol)
   Genes: AAFOLC_07520

3. Propionyl-CoA carboxylase (PPCOAC), EC 6.4.1.3
   ATP + Bicarbonate + Propanoyl-CoA → ADP + H+ + (S)-Methylmalonyl-CoA + Phosphate  (cytosol)
   Genes: AAFOLC_07955 or AAFOLC_16805

4. PPNDH2, EC 1.3.99.3, 1.3.8.7, 1.3.8.1, 1.3.8.4
   FAD + Propanoyl-CoA ⇌ FADH2 + Propenoyl-CoA  (cytosol)
   Genes: AAFOLC_10245

5. APAT_1, EC 2.3.1.89, 2.3.1.-
   ATP + Propionate (n-C3:0) + H+ ⇌ Propionyladenylate + Diphosphate  (cytosol)
   Genes: AAFOLC_07520

6. (S)-Methylmalonate semialdehyde:NAD+ oxidoreductase (CoA-propanoylating) (MMTSAO), EC 1.2.1.27
   CoA + (S)-Methylmalonate semialdehyde + NAD+ → CO2 + NADH + Propanoyl-CoA  (cytosol)
   Genes: AAFOLC_10245